O-Antigen nucleotide sugar biosynthesis - Clostridium botulinum A ATCC 3502
KEGG pathway cbo00541
Organism: Clostridium botulinum A ATCC 3502 (Prokaryotes > Bacteria > Clostridia > Clostridium)
Projected from a reference pathway through KEGG orthologs, so not all of it need apply to this organism.
Only part of this genome's gene assignments is listed here.
Class: Metabolism > Glycan biosynthesis and metabolism

## dTDP-L-Rha biosynthesis, Glc-1P => dTDP-L-Rha (module M00793, partly present)
1) D-Glucose 1-phosphate => dTDP-glucose. dTTP + D-Glucose 1-phosphate <=> Diphosphate + dTDP-glucose (R02328, EC 2.7.7.24). Catalysed by glucose-1-phosphate thymidylyltransferase: CBO2055.
2) dTDP-glucose => dTDP-4-oxo-6-deoxy-D-glucose. dTDP-glucose <=> dTDP-4-oxo-6-deoxy-D-glucose + H2O (R06513, EC 4.2.1.46). Catalysed by dTDP-glucose 4,6-dehydratase: rmlB (CBO2056).
3) dTDP-4-oxo-6-deoxy-D-glucose <=> dTDP-4-dehydro-beta-L-rhamnose (R06514, EC 5.1.3.13). Catalysed by dTDP-4-dehydrorhamnose 3,5-epimerase: CBO2715.
4) dTDP-4-dehydro-beta-L-rhamnose => dTDP-L-rhamnose. Reaction R02777.

## UDP-ManNAc3NAcA biosynthesis, UDP-GlcNAc => UDP-ManNAc3NAcA (module M01035, partly present)
1) UDP-N-acetyl-alpha-D-glucosamine => UDP-N-acetyl-2-amino-2-deoxy-D-glucuronate. UDP-N-acetyl-alpha-D-glucosamine + 2 NAD+ + H2O <=> UDP-N-acetyl-2-amino-2-deoxy-D-glucuronate + 2 NADH + 2 H+ (R00421, EC 1.1.1.136). Catalysed by UDP-N-acetyl-D-glucosamine dehydrogenase: CBO3108.
2) UDP-N-acetyl-2-amino-2-deoxy-D-glucuronate => UDP-2-acetamido-2-deoxy-alpha-D-ribo-hex-3-uluronate. UDP-N-acetyl-2-amino-2-deoxy-D-glucuronate + NAD+ <=> UDP-2-acetamido-2-deoxy-alpha-D-ribo-hex-3-uluronate + NADH + H+ (R10140, EC 1.1.1.335). Catalysed by UDP-N-acetyl-2-amino-2-deoxyglucuronate dehydrogenase: CBO3107.
3) UDP-2-acetamido-2-deoxy-alpha-D-ribo-hex-3-uluronate => UDP-2-acetamido-3-amino-2,3-dideoxy-alpha-D-glucuronate. Reaction R10141.
4) UDP-2-acetamido-3-amino-2,3-dideoxy-alpha-D-glucuronate => UDP-2,3-diacetamido-2,3-dideoxy-alpha-D-glucuronate. Reaction R10100.
5) UDP-2,3-diacetamido-2,3-dideoxy-alpha-D-glucuronate <=> UDP-2,3-diacetamido-2,3-dideoxy-alpha-D-mannuronate (R09600, EC 5.1.3.23). Catalysed by UDP-GlcNAc3NAcA epimerase: CBO3100.

## Further reactions
  2,4-Bis(acetamido)-2,4,6-trideoxy-beta-L-altropyranose => Pseudaminic acid. 2,4-Bis(acetamido)-2,4,6-trideoxy-beta-L-altropyranose + Phosphoenolpyruvate + H2O <=> Pseudaminic acid + Orthophosphate (R09841, EC 2.5.1.97). Catalysed by pseudaminic acid synthase: CBO2720.
  D-Glucose 1-phosphate <=> CDP-glucose. CTP + D-Glucose 1-phosphate <=> Diphosphate + CDP-glucose (R00956, EC 2.7.7.33). Catalysed by glucose-1-phosphate cytidylyltransferase: CBO2718.
  UDP-N-acetyl-alpha-D-glucosamine <=> UDP-N-acetyl-D-mannosamine (R00420, EC 5.1.3.14). Catalysed by UDP-N-acetylglucosamine 2-epimerase (non-hydrolysing): mnaA (CBO0148).
  D-Mannose 1-phosphate <=> GDP-mannose. GTP + D-Mannose 1-phosphate <=> Diphosphate + GDP-mannose (R00885, EC 2.7.7.13). Catalysed by mannose-1-phosphate guanylyltransferase: CBO0102.
  D-Glucose 1-phosphate <=> UDP-glucose. UTP + D-Glucose 1-phosphate <=> Diphosphate + UDP-glucose (R00289, EC 2.7.7.9). Catalysed by UTP--glucose-1-phosphate uridylyltransferase: gtaB (CBO3112).
  N-Acetyl-alpha-D-glucosamine 1-phosphate => UDP-N-acetyl-alpha-D-glucosamine. UTP + N-Acetyl-alpha-D-glucosamine 1-phosphate <=> Diphosphate + UDP-N-acetyl-alpha-D-glucosamine (R00416, EC 2.7.7.23). Catalysed by bifunctional UDP-N-acetylglucosamine pyrophosphorylase / glucosamine-1-phosphate N-acetyltransferase: glmU (CBO3545).
